KBase model GCF_000754275.1: Pyruvate metabolism
Organism: Pasteurella multocida
8 reactions and 12 genes.
The model file names no subsystems; reactions are grouped by the subsystem or pathway that their identifiers have in BiGG, VMH, KEGG or MetaCyc, so a group may be only a fragment of its pathway.

reaction | equation | compartment | EC | gene rule | PMID
phosphate:oxaloacetate carboxy-lyase (adding phosphate;phosphoenolpyruvate-forming) | Phosphate + Oxaloacetate + H+ ⇌ H2O + CO2 + Phosphoenolpyruvate | cytosol | 4.1.1.31 | DR93_RS06505 | -
oxaloacetate carboxy-lyase (pyruvate-forming) | Oxaloacetate + H+ → CO2 + Pyruvate | cytosol | 1.1.1.38, 1.1.1.40, 4.1.1.112 | DR93_RS01340 or DR93_RS01345 or DR93_RS01350 | -
(S)-Lactate:ferricytochrome-c 2-oxidoreductase | 2 Cytochrome c3+ + L-Lactate ⇌ Pyruvate + 2 H+ + 2 Cytochrome c2+ | cytosol | 1.1.2.3 | DR93_RS08715 | -
Acetyl-CoA:formate C-acetyltransferase | Acetyl-CoA + Formate ⇌ CoA + Pyruvate | cytosol | 2.3.1.54 | (DR93_RS09825 and DR93_RS09880) or DR93_RS09815 | -
Acetyl phosphate phosphohydrolase | H2O + Acetylphosphate → Phosphate + Acetate + H+ | cytosol | 3.6.1.7 | DR93_RS05745 | -
(S)-Malate:NADP+ oxidoreductase(oxaloacetate-decarboxylating) | NADP + L-Malate → NADPH + CO2 + Pyruvate | cytosol | 1.1.1.40 | DR93_RS10225 | -
(R)-S-Lactoylglutathione hydrolase | H2O + (R)-S-Lactoylglutathione → GSH + H+ + D-Lactate | cytosol | 3.1.2.6 | DR93_RS07455 | -
(R)-S-Lactoylglutathione methylglyoxal-lyase (isomerizing) | (R)-S-Lactoylglutathione ⇌ GSH + 2-Oxopropanal | cytosol | 4.4.1.5 | DR93_RS04840 | -